One subsystem of P1_A3 (Mvgnu/glyclact), a genome-scale metabolic model of an organism or community that the file does not name: 5 reactions and 11 genes.
The model file names no subsystems; reactions are grouped by the subsystem or pathway that their identifiers have in BiGG, VMH, KEGG or MetaCyc, so a group may be only a fragment of its pathway.

- Aminoacetone + H2O + O2 → Hydrogen peroxide + Methylglyoxal + Ammonium in the cytosol. Aminoacetone:oxygen oxidoreductase(deaminating)(flavin-containing) (EC 1.4.3.21, 1.4.3.4, 1.4.3.6), no gene assigned.
- H+ + Methylglyoxal + NADPH → Acetol cytosol + NADP+ in the cytosol. Aldose reductase (methylglyoxal) (EC 1.1.1.-), encoded by LPDLLENK_00527 or LPDLLENK_01065 or LPDLLENK_03947 or LPDLLENK_03992.
- Reduced glutathione + Methylglyoxal → (R)-S-Lactoylglutathione in the cytosol. Lactoylglutathione lyase (EC 4.4.1.5), encoded by LPDLLENK_04174.
- H2O + (R)-S-Lactoylglutathione → Reduced glutathione + H+ + D-Lactate in the cytosol. Hydroxyacylglutathione hydrolase (EC 3.1.2.6), encoded by LPDLLENK_00275 or LPDLLENK_01131 or LPDLLENK_01578 or LPDLLENK_02224 or LPDLLENK_04418.
- Dihydroxyacetone phosphate → Methylglyoxal + Phosphate in the cytosol. Methylglyoxal synthase (EC 4.2.3.3), encoded by LPDLLENK_01861 (can also be spontaneous).

Subsystem: Methylglyoxal Metabolism